glycolysis III (from glucose) in Bacteroides caecimuris
Subsystem of I48 (AGStecher/OMM12-Resource), a genome-scale metabolic model of Bacteroides caecimuris. It holds 42 reactions and 11 genes.

reaction | equation | compartment | EC | gene rule | PMID
ATP:D-glucose 6-phosphotransferase | D-Glucose + ATP → H+ + ADP + D-glucose-6-phosphate | cytosol | 2.7.1.1, 2.7.1.2 | QQR16278_1 | -
D-glucose-6-phosphate aldose-ketose-isomerase | D-glucose-6-phosphate ⇌ D-fructose-6-phosphate | cytosol | 5.3.1.9 | QQR16596_1 | -
ATP:D-fructose-6-phosphate 1-phosphotransferase | ATP + D-fructose-6-phosphate → H+ + ADP + D-fructose-1,6-bisphosphate | cytosol | 2.7.1.11 | QQR15664_1 or QQR16650_1 | -
D-fructose-1,6-bisphosphate D-glyceraldehyde-3-phosphate-lyase (glycerone-phosphate-forming) | D-fructose-1,6-bisphosphate ⇌ Glycerone-phosphate + Glyceraldehyde3-phosphate | cytosol | 4.1.2.13, 4.1.2.7 | QQR16828_1 | -
D-glyceraldehyde-3-phosphate aldose-ketose-isomerase | Glyceraldehyde3-phosphate ⇌ Glycerone-phosphate | cytosol | 5.3.1.1 | QQR18734_1 | -
Sedoheptulose 1,7-bisphosphate D-glyceraldehyde-3-phosphate-lyase | Sedoheptulose 1,7-bisphosphate ⇌ Glycerone-phosphate + D-Erythrose4-phosphate | cytosol | 4.1.2.13, 4.1.2.7 | QQR16828_1 | -
D-Fructose 1-phosphate D-glyceraldehyde-3-phosphate-lyase | D-fructose-1-phosphate ⇌ Glycerone-phosphate + D-Glyceraldehyde | cytosol | 4.1.2.13, 4.1.2.7 | QQR16828_1 | -
beta-D-fructose-1,6-bisphosphate D-glyceraldehyde-3-phosphate-lyase (glycerone-phosphate-forming) | 1,6-di-O-phosphonato-beta-D-fructofuranose ⇌ Glycerone-phosphate + Glyceraldehyde3-phosphate | cytosol | 4.1.2.13, 4.1.2.7 | QQR16828_1 | -
D-Glyceraldehyde-3-phosphate:NAD+ oxidoreductase(phosphorylating) | Phosphate + NAD + Glyceraldehyde3-phosphate ⇌ H+ + NADH + 1,3-Bisphospho-D-glycerate | cytosol | 1.2.1.12 | QQR18538_1 | -
ATP:3-phospho-D-glycerate 1-phosphotransferase | ATP + 3-Phosphoglycerate ⇌ ADP + 1,3-Bisphospho-D-glycerate | cytosol | 2.7.2.3 | QQR16845_1 | -
CTP:D-fructose-6-phosphate 1-phosphotransferase | CTP + D-fructose-6-phosphate → H+ + CDP + D-fructose-1,6-bisphosphate | cytosol | 2.7.1.11 | QQR15664_1 or QQR16650_1 | -
CTP:pyruvate 2-O-phosphotransferase | H+ + Phosphoenolpyruvate + CDP → Pyruvate + CTP | cytosol | 2.7.1.40 | QQR15969_1 | -
CTP:Sedoheptulose 7-phosphate 1-phosphotransferase | CTP + Sedoheptulose7-phosphate → H+ + CDP + Sedoheptulose 1,7-bisphosphate | cytosol | 2.7.1.11 | QQR15664_1 or QQR16650_1 | -
CTP:D-Tagatose 6-phosphate 1-phosphotransferase | CTP + D-Tagatose 6-phosphate → H+ + CDP + D-Tagatose 1,6-biphosphate | cytosol | 2.7.1.11 | QQR15664_1 or QQR16650_1 | -
CTP:D-fructose-6-phosphate 1-phosphotransferase | CTP + 6-O-phosphonato-beta-D-fructofuranose → H+ + CDP + 1,6-di-O-phosphonato-beta-D-fructofuranose | cytosol | 2.7.1.11 | QQR15664_1 or QQR16650_1 | -
UTP:D-fructose-6-phosphate 1-phosphotransferase | UTP + D-fructose-6-phosphate → H+ + UDP + D-fructose-1,6-bisphosphate | cytosol | 2.7.1.11 | QQR15664_1 or QQR16650_1 | -
ITP:D-fructose-6-phosphate 1-phosphotransferase | ITP + D-fructose-6-phosphate → H+ + IDP + D-fructose-1,6-bisphosphate | cytosol | 2.7.1.11 | QQR15664_1 or QQR16650_1 | -
ITP:pyruvate 2-O-phosphotransferase | H+ + Phosphoenolpyruvate + IDP → Pyruvate + ITP | cytosol | 2.7.1.40 | QQR15969_1 | -
ITP:Sedoheptulose 7-phosphate 1-phosphotransferase | ITP + Sedoheptulose7-phosphate → H+ + IDP + Sedoheptulose 1,7-bisphosphate | cytosol | 2.7.1.11 | QQR15664_1 or QQR16650_1 | -
ITP:D-Tagatose 6-phosphate 1-phosphotransferase | ITP + D-Tagatose 6-phosphate → H+ + IDP + D-Tagatose 1,6-biphosphate | cytosol | 2.7.1.11 | QQR15664_1 or QQR16650_1 | -
ITP:D-fructose-6-phosphate 1-phosphotransferase | ITP + 6-O-phosphonato-beta-D-fructofuranose → H+ + IDP + 1,6-di-O-phosphonato-beta-D-fructofuranose | cytosol | 2.7.1.11 | QQR15664_1 or QQR16650_1 | -
beta-D-Glucose 6-phosphate ketol-isomerase | beta-D-Glucose 6-phosphate ⇌ D-fructose-6-phosphate | cytosol | 5.3.1.9 | QQR16596_1 | -
alpha-D-Glucose 6-phosphate ketol-isomerase | D-glucose-6-phosphate ⇌ beta-D-Glucose 6-phosphate | cytosol | 5.3.1.9 | QQR16596_1 | -
2-phospho-D-glycerate hydro-lyase (phosphoenolpyruvate-forming) | 2-Phospho-D-glycerate ⇌ H2O + Phosphoenolpyruvate | cytosol | 4.2.1.11 | QQR18251_1 | -
ATP:pyruvate 2-O-phosphotransferase | H+ + ADP + Phosphoenolpyruvate → Pyruvate + ATP | cytosol | 2.7.1.40 | QQR15969_1 | -
GTP:pyruvate 2-O-phosphotransferase | H+ + Phosphoenolpyruvate + GDP → Pyruvate + GTP | cytosol | 2.7.1.40 | QQR15969_1 | -
UTP:pyruvate 2-O-phosphotransferase | H+ + UDP + Phosphoenolpyruvate → Pyruvate + UTP | cytosol | 2.7.1.40 | QQR15969_1 | -
UTP:Sedoheptulose 7-phosphate 1-phosphotransferase | UTP + Sedoheptulose7-phosphate → H+ + UDP + Sedoheptulose 1,7-bisphosphate | cytosol | 2.7.1.11 | QQR15664_1 or QQR16650_1 | -
UTP:D-Tagatose 6-phosphate 1-phosphotransferase | UTP + D-Tagatose 6-phosphate → H+ + UDP + D-Tagatose 1,6-biphosphate | cytosol | 2.7.1.11 | QQR15664_1 or QQR16650_1 | -
UTP:D-fructose-6-phosphate 1-phosphotransferase | UTP + 6-O-phosphonato-beta-D-fructofuranose → H+ + UDP + 1,6-di-O-phosphonato-beta-D-fructofuranose | cytosol | 2.7.1.11 | QQR15664_1 or QQR16650_1 | -
dATP:pyruvate 2-O-phosphotransferase | H+ + Phosphoenolpyruvate + dADP → Pyruvate + dATP | cytosol | 2.7.1.40 | QQR15969_1 | -
dGTP:pyruvate 2-O-phosphotransferase | H+ + Phosphoenolpyruvate + dGDP → Pyruvate + dGTP | cytosol | 2.7.1.40 | QQR15969_1 | -
NTP:pyruvate O2-phosphotransferase | H+ + Phosphoenolpyruvate + NDP → Pyruvate + NTP | cytosol | 2.7.1.40 | QQR15969_1 | -
2,3-bisphospho-D-glycerate 2-phosphohydrolase | H2O + DPG → 2 H+ + Phosphate + 3-Phosphoglycerate | cytosol | 5.4.2.11, 3.1.3.13 | - | -
2-Phospho-D-glycerate 2,3-phosphomutase | 2-Phospho-D-glycerate ⇌ 3-Phosphoglycerate | cytosol | 5.4.2.12 | QQR19112_1 | -
ATP:beta-D-glucose 6-phosphotransferase | beta-D-Glucose + ATP → H+ + ADP + beta-D-Glucose 6-phosphate | cytosol | 2.7.1.1, 2.7.1.2 | QQR16278_1 | -
ATP:Sedoheptulose 7-phosphate 1-phosphotransferase | ATP + Sedoheptulose7-phosphate → H+ + ADP + Sedoheptulose 1,7-bisphosphate | cytosol | 2.7.1.11 | QQR15664_1 or QQR16650_1 | -
ATP:D-tagatose-6-phosphate 1-phosphotransferase | ATP + D-Tagatose 6-phosphate → H+ + ADP + D-Tagatose 1,6-biphosphate | cytosol | 2.7.1.11 | QQR15664_1 or QQR16650_1 | -
3-Phospho-D-erythronate hydro-lyase | 3-Phospho-D-erythronate ⇌ H2O + Phosphoenol-4-deoxy-3-tetrulosonate | cytosol | 4.2.1.11 | QQR18251_1 | -
ATP:alpha-D-glucose 6-phosphotransferase | ATP + ALPHA-D-GLUCOSE → H+ + ADP + 6-O-phosphonato-alpha-D-glucopyranose | cytosol | 2.7.1.1, 2.7.1.2 | QQR16278_1 | -
alpha-D-Glucose 6-phosphate ketol-isomerase | 6-O-phosphonato-alpha-D-glucopyranose ⇌ 6-O-phosphonato-beta-D-fructofuranose | cytosol | 5.3.1.9 | QQR16596_1 | -
ATP:D-fructose-6-phosphate 1-phosphotransferase | ATP + 6-O-phosphonato-beta-D-fructofuranose → H+ + ADP + 1,6-di-O-phosphonato-beta-D-fructofuranose | cytosol | 2.7.1.11 | QQR15664_1 or QQR16650_1 | -